A KEGG organism pathway
Organism: Corynebacterium gottingense (Prokaryotes > Bacteria > Actinomycetota > Corynebacterium)
Genes are placed on KEGG's reference pathway by orthology. The organism may not use every step.
Only part of this genome's gene assignments is listed here. (part 4 of 5)

## Reaction sequence 63
1) Starch <=> D-Glucose 1-phosphate. Starch + Orthophosphate <=> Amylose + D-Glucose 1-phosphate (R02111, EC 2.4.1.1). Catalysed by glycogen phosphorylase: malP (CGOTT_07570); 4-alpha-glucanotransferase: malQ (CGOTT_08900).
2) D-Glucose 1-phosphate <=> D-Glucose 6-phosphate (R08639, EC 5.4.2.2). Catalysed by phosphoglucomutase: pgm.

## Reaction sequence 64 (genes listed for only part of it)
1) GMP <=> Guanosine. GMP + H2O <=> Guanosine + Orthophosphate (R01227, EC 3.1.3.5). Catalysed by 5'-nucleotidase: yhcR1, yhcR2; 5'-nucleotidase: nagD.
2) Guanosine <=> Guanine. Guanosine + Orthophosphate <=> Guanine + alpha-D-Ribose 1-phosphate (R02147, EC 2.4.2.1). Catalysed by purine-nucleoside/S-methyl-5'-thioadenosine phosphorylase / adenosine deaminase: yfiH.
3) Guanine <=> Xanthine. Reaction R01676.
4) Xanthine <=> Urate. Reaction R02103 or R02107.

## Further reactions
  3-Oxohexanoyl-CoA <=> Butanoyl-CoA + Acetyl-CoA. Acetyl-CoA + Butanoyl-CoA <=> CoA + 3-Oxohexanoyl-CoA (R01177, EC 2.3.1.9). Catalysed by acetyl-CoA C-acetyltransferase: thlA (CGOTT_10860).
  Acetoacetyl-CoA <=> Acetyl-CoA. 2 Acetyl-CoA <=> CoA + Acetoacetyl-CoA (R00238, EC 2.3.1.9). Catalysed by acetyl-CoA C-acetyltransferase: thlA.
  Propenoyl-CoA <=> Propanoyl-CoA. Propanoyl-CoA + NADP+ <=> Propenoyl-CoA + NADPH + H+ (R00919, EC 1.3.1.-). Catalysed by acrylyl-CoA reductase (NADPH): acuI (CGOTT_11805).
  Propanoyl-CoA <=> (S)-Methylmalonyl-CoA. ATP + Propanoyl-CoA + HCO3- <=> ADP + Orthophosphate + (S)-Methylmalonyl-CoA (R01859, EC 6.4.1.3). Catalysed by acetyl-CoA/propionyl-CoA/long-chain acyl-CoA carboxylase, biotin carboxylase, biotin carboxyl carrier protein: accC1, accC3; propionyl-CoA/long-chain acyl-CoA carboxylase carboxyl transferase subunit: accD1, accD2.
  2-Oxoglutarate <=> L-Glutamate. L-Glutamate + NADP+ + H2O <=> 2-Oxoglutarate + Ammonia + NADPH + H+ (R00248, EC 1.4.1.4). Catalysed by glutamate dehydrogenase (NADP+): gdhA (CGOTT_07545).
  D-Erythrose 4-phosphate + Glycerone phosphate <=> Sedoheptulose 1,7-bisphosphate. Sedoheptulose 1,7-bisphosphate <=> Glycerone phosphate + D-Erythrose 4-phosphate (R01829, EC 4.1.2.13). Catalysed by fructose-bisphosphate aldolase, class II: fba.
  5'-Methylthioadenosine <=> S-Methyl-5-thio-D-ribose 1-phosphate. 5'-Methylthioadenosine + Orthophosphate <=> Adenine + S-Methyl-5-thio-D-ribose 1-phosphate (R01402, EC 2.4.2.28). Catalysed by purine-nucleoside/S-methyl-5'-thioadenosine phosphorylase / adenosine deaminase: yfiH.
  Uroporphyrinogen III <=> Precorrin 2. 2 S-Adenosyl-L-methionine + Uroporphyrinogen III <=> 2 S-Adenosyl-L-homocysteine + Precorrin 2 (R03194, EC 2.1.1.107). Catalysed by uroporphyrin-III C-methyltransferase: sumT (CGOTT_07280); uroporphyrinogen III methyltransferase / synthase: nasF.
  Dolichyl phosphate D-mannose + [Protein]-L-serine <=> (Man)1 (Ser/Thr)1. Dolichyl phosphate D-mannose + [Protein]-L-serine <=> Dolichyl phosphate + G13027 (R07620, EC 2.4.1.109). Catalysed by dolichyl-phosphate-mannose-protein mannosyltransferase: pmt (CGOTT_03680).
  5-Oxopentanoate <=> Glutarate. 5-Oxopentanoate + NAD+ + H2O <=> Glutarate + NADH + H+ (R02401, EC 1.2.1.20). Catalysed by succinate-semialdehyde dehydrogenase / glutarate-semialdehyde dehydrogenase: gabD1 (CGOTT_03190), gabD2 (CGOTT_07140), gabD3 (CGOTT_08315).
  D-Glycerate <=> 2-Phospho-D-glycerate. D-Glycerate + ATP <=> 2-Phospho-D-glycerate + ADP (R08572, EC 2.7.1.165). Catalysed by glycerate 2-kinase: glxK (CGOTT_07550).
  5-Amino-6-(1-D-ribitylamino)uracil + L-3,4-Dihydroxybutan-2-one 4-phosphate <=> 6,7-Dimethyl-8-(D-ribityl)lumazine. 5-Amino-6-(1-D-ribitylamino)uracil + L-3,4-Dihydroxybutan-2-one 4-phosphate <=> 6,7-Dimethyl-8-(D-ribityl)lumazine + 2 H2O + Orthophosphate (R04457, EC 2.5.1.78). Catalysed by 6,7-dimethyl-8-ribityllumazine synthase: ribH (CGOTT_06280).
  Riboflavin <=> FMN. ATP + Riboflavin <=> ADP + FMN (R00549, EC 2.7.1.26). Catalysed by riboflavin kinase / FMN adenylyltransferase: ribF (CGOTT_07160).
  FMN <=> FAD. ATP + FMN <=> Diphosphate + FAD (R00161, EC 2.7.7.2). Catalysed by riboflavin kinase / FMN adenylyltransferase: ribF.
  2-Methoxy-6-all-trans-polyprenyl-1,4-benzoquinol <=> 5-Methoxy-2-methyl-3-(all-trans-polyprenyl)benzene-1,4-diol. S-Adenosyl-L-methionine + 2-Methoxy-6-all-trans-polyprenyl-1,4-benzoquinol <=> S-Adenosyl-L-homocysteine + 5-Methoxy-2-methyl-3-(all-trans-polyprenyl)benzene-1,4-diol (R09737, EC 2.1.1.201). Catalysed by demethylmenaquinone methyltransferase / 2-methoxy-6-polyprenyl-1,4-benzoquinol methylase: ubiE1.
  UDP-glucose <=> UDP-glucuronate. UDP-glucose + H2O + 2 NAD+ <=> UDP-glucuronate + 2 NADH + 2 H+ (R00286, EC 1.1.1.22). Catalysed by UDPglucose 6-dehydrogenase: tuaD (CGOTT_10630).
  D-Xylulose <=> D-Xylulose 5-phosphate. ATP + D-Xylulose <=> ADP + D-Xylulose 5-phosphate (R01639, EC 2.7.1.17). Catalysed by xylulokinase: xylB1 (CGOTT_11700), xylB2 (CGOTT_11730).
  Dimethylbenzimidazole <=> N1-(5-Phospho-alpha-D-ribosyl)-5,6-dimethylbenzimidazole. Nicotinate D-ribonucleotide + Dimethylbenzimidazole <=> Nicotinate + N1-(5-Phospho-alpha-D-ribosyl)-5,6-dimethylbenzimidazole + H+ (R04148, EC 2.4.2.21). Catalysed by nicotinate-nucleotide--dimethylbenzimidazole phosphoribosyltransferase: cobU (CGOTT_08040).
  N1-(5-Phospho-alpha-D-ribosyl)-5,6-dimethylbenzimidazole <=> alpha-Ribazole. N1-(5-Phospho-alpha-D-ribosyl)-5,6-dimethylbenzimidazole + H2O <=> alpha-Ribazole + Orthophosphate (R04594, EC 3.1.3.73). Catalysed by ribonuclease H / adenosylcobalamin/alpha-ribazole phosphatase: pspA2 (CGOTT_08235).
  L-Leucine <=> 4-Methyl-2-oxopentanoate. L-Leucine + 2-Oxoglutarate <=> 4-Methyl-2-oxopentanoate + L-Glutamate (R01090, EC 2.6.1.42). Catalysed by branched-chain amino acid aminotransferase: ilvE.
  Pyruvate <=> L-Alanine. L-Alanine + 2-Oxoglutarate <=> Pyruvate + L-Glutamate (R00258, EC 2.6.1.2). Catalysed by alanine-synthesizing transaminase: alaA (CGOTT_10625).
  Indoleglycerol phosphate <=> Indole. Indoleglycerol phosphate <=> Indole + D-Glyceraldehyde 3-phosphate (R02340, EC 4.2.1.20). Catalysed by tryptophan synthase alpha chain: trpA; tryptophan synthase beta chain: trpB.
  Nitrite <=> Nitric oxide. Nitric oxide + H2O + Ferricytochrome c <=> Nitrite + Ferrocytochrome c + H+ (R00783, EC 1.7.2.1). Catalysed by nitrite reductase (NO-forming): aniA (CGOTT_00255).
  Nitrite <=> Nitric oxide. Nitric oxide + H2O + Oxidized azurin <=> Nitrite + Reduced azurin + H+ (R00785, EC 1.7.2.1). Catalysed by nitrite reductase (NO-forming): aniA.
  5,10-Methylenetetrahydrofolate <=> 5-Methyltetrahydrofolate. 5-Methyltetrahydrofolate + NAD+ <=> 5,10-Methylenetetrahydrofolate + NADH + H+ (R07168, EC 1.5.1.54). Catalysed by methylenetetrahydrofolate reductase (NADH): metF (CGOTT_00120).
  2-Oxo-3-hydroxy-4-phosphobutanoate <=> O-Phospho-4-hydroxy-L-threonine. O-Phospho-4-hydroxy-L-threonine + 2-Oxoglutarate <=> 2-Oxo-3-hydroxy-4-phosphobutanoate + L-Glutamate (R05085, EC 2.6.1.52). Catalysed by phosphoserine aminotransferase: serC.
  Thiamin monophosphate <=> Thiamine. Thiamin monophosphate + H2O <=> Thiamine + Orthophosphate (R02135, EC 3.1.3.100). Catalysed by ribosome biogenesis GTPase / thiamine phosphate phosphatase: rsgA (CGOTT_02880).
  L-Threonine <=> 2-Oxobutanoate. L-Threonine <=> 2-Oxobutanoate + Ammonia (R00996, EC 4.3.1.19). Catalysed by threonine dehydratase: ilvA (CGOTT_07720).
  Pimelate <=> Pimeloyl-CoA. ATP + Pimelate + CoA <=> AMP + Diphosphate + Pimeloyl-CoA (R03209, EC 6.2.1.14). Catalysed by 6-carboxyhexanoate--CoA ligase: bioW (CGOTT_09260).
  Ammonia <=> L-Glutamine. ATP + L-Glutamate + Ammonia <=> ADP + Orthophosphate + L-Glutamine (R00253, EC 6.3.1.2). Catalysed by glutamine synthetase: glnA1 (CGOTT_08105), glnA2 (CGOTT_08205).
  (2R)-3-Sulfolactate <=> 3-Sulfopyruvate. (2R)-3-Sulfolactate + NAD+ <=> 3-Sulfopyruvate + NADH + H+ (R07136, EC 1.1.1.37). Catalysed by malate dehydrogenase: mdh.
  O-Phospho-L-homoserine <=> L-Threonine. O-Phospho-L-homoserine + H2O <=> L-Threonine + Orthophosphate (R01466, EC 4.2.3.1). Catalysed by threonine synthase: thrC (CGOTT_08185).
  L-Serine <=> Pyruvate. L-Serine <=> Pyruvate + Ammonia (R00220, EC 4.3.1.17, 4.3.1.19). Catalysed by L-serine dehydratase: sdaB (CGOTT_06480); threonine dehydratase: ilvA.
  8-Amino-7-(carboxyamino)nonanoate <=> Dethiobiotin. 8-Amino-7-(carboxyamino)nonanoate + ATP <=> Dethiobiotin + ADP + Orthophosphate (R12934, EC 6.3.3.3). Catalysed by dethiobiotin synthetase: bioD.
  L-Glutamate + L-Cysteine <=> gamma-L-Glutamyl-L-cysteine. ATP + L-Glutamate + L-Cysteine <=> ADP + Orthophosphate + gamma-L-Glutamyl-L-cysteine (R00894, EC 6.3.2.2). Catalysed by glutamate---cysteine ligase / carboxylate-amine ligase: ybdK2 (CGOTT_10245).
  1D-myo-Inositol 3-phosphate <=> myo-Inositol. 1D-myo-Inositol 3-phosphate + H2O <=> myo-Inositol + Orthophosphate (R01187, EC 3.1.3.25). Catalysed by myo-inositol-1(or 4)-monophosphatase: suhB2 (CGOTT_06775), impA (CGOTT_07620).
  alpha-D-Galactose <=> alpha-D-Galactose 1-phosphate. ATP + alpha-D-Galactose <=> ADP + alpha-D-Galactose 1-phosphate (R01092, EC 2.7.1.6). Catalysed by galactokinase: CGOTT_08220.
  2-Oxo-2,3-dihydrofuran-5-acetate <=> 3-Oxoadipate. 2-Oxo-2,3-dihydrofuran-5-acetate + H2O <=> 3-Oxoadipate (R02991, EC 3.1.1.24). Catalysed by 3-oxoadipate enol-lactonase: catD1 (CGOTT_09190), catD2 (CGOTT_10840).
  1-Acyl-sn-glycerol 3-phosphate <=> Phosphatidate. Phosphatidate + CoA <=> 1-Acyl-sn-glycerol 3-phosphate + Acyl-CoA (R02241, EC 2.3.1.51). Catalysed by 1-acyl-sn-glycerol-3-phosphate acyltransferase: CGOTT_07955.
  1,2-Diacyl-sn-glycerol <=> Triacylglycerol. Triacylglycerol + CoA <=> 1,2-Diacyl-sn-glycerol + Acyl-CoA (R02251, EC 2.3.1.20). Catalysed by diacylglycerol O-acyltransferase / trehalose O-mycolyltransferase / mycolyltransferase Ag85: fbpC.
  (S)-1-Pyrroline-5-carboxylate <=> L-Proline. L-Proline + NAD+ <=> (S)-1-Pyrroline-5-carboxylate + NADH + H+ (R01248, EC 1.5.1.2). Catalysed by pyrroline-5-carboxylate reductase: proC.
  Succinate semialdehyde <=> Succinate. Succinate semialdehyde + NAD+ + H2O <=> Succinate + NADH + H+ (R00713, EC 1.2.1.16). Catalysed by succinate-semialdehyde dehydrogenase / glutarate-semialdehyde dehydrogenase: gabD1, gabD2, gabD3.
  Succinate semialdehyde <=> Succinate. Succinate semialdehyde + NADP+ + H2O <=> Succinate + NADPH + H+ (R00714, EC 1.2.1.16, 1.2.1.79). Catalysed by succinate-semialdehyde dehydrogenase / glutarate-semialdehyde dehydrogenase: gabD1, gabD2, gabD3.
  Phosphatidate <=> CDP-diacylglycerol. CTP + Phosphatidate <=> Diphosphate + CDP-diacylglycerol (R01799, EC 2.7.7.41). Catalysed by phosphatidate cytidylyltransferase: cdsA (CGOTT_07350).
  L-Arogenate <=> L-Phenylalanine. L-Arogenate <=> L-Phenylalanine + H2O + CO2 (R00691, EC 4.2.1.51). Catalysed by prephenate dehydratase: pheA.
  UDP-glucose <=> UDP-6-sulfoquinovose. UDP-glucose + Sulfite <=> UDP-6-sulfoquinovose + H2O (R05775, EC 3.13.1.1). Catalysed by UDP-sulfoquinovose synthase: rfbE (CGOTT_03815).
  Nitrite <=> Ammonia. Ammonia + 3 NAD+ + 2 H2O <=> Nitrite + 3 NADH + 3 H+ (R00787, EC 1.7.1.15). Catalysed by nitrite reductase (NADH) large subunit: nasD (CGOTT_01785); nitrite reductase (NADH) small subunit: nirD (CGOTT_01790).
  Hexadecanoic acid <=> Palmitoyl-CoA. ATP + Hexadecanoic acid + CoA <=> AMP + Palmitoyl-CoA + Diphosphate (R01280, EC 6.2.1.3). Catalysed by long-chain-fatty-acid---CoA ligase: fadD1 (CGOTT_01235), fadD2 (CGOTT_01240), CGOTT_08895.
  D-Ribose 5-phosphate <=> 5-Phospho-alpha-D-ribose 1-diphosphate. ATP + D-Ribose 5-phosphate <=> AMP + 5-Phospho-alpha-D-ribose 1-diphosphate (R01049, EC 2.7.6.1). Catalysed by ribose-phosphate pyrophosphokinase: prs (CGOTT_03945).
  D-Ribose 5-phosphate + D-Glyceraldehyde 3-phosphate + L-Glutamine <=> Pyridoxal phosphate. D-Ribose 5-phosphate + D-Glyceraldehyde 3-phosphate + L-Glutamine <=> Pyridoxal phosphate + L-Glutamate + 3 H2O + Orthophosphate (R10089, EC 4.3.3.6). Catalysed by pyridoxal 5'-phosphate synthase pdxS subunit: pdxS (CGOTT_05950).
  2-Oxoadipate <=> Glutaryl-CoA. 2-Oxoadipate + CoA + NAD+ <=> Glutaryl-CoA + CO2 + NADH + H+ (R01933, EC 1.2.1.-). Catalysed by dihydrolipoyl dehydrogenase: lpd.
  Malonyl-[acyl-carrier protein] + Hexadecanoyl-[acp] <=> 3-Oxostearoyl-[acp]. Hexadecanoyl-[acp] + Malonyl-[acyl-carrier protein] <=> 3-Oxostearoyl-[acp] + Acyl-carrier protein + CO2 (R07762, EC 2.3.1.-). Catalysed by fatty acid synthase, bacteria type: fabD.
  3-Oxostearoyl-[acp] <=> (3R)-3-Hydroxyoctadecanoyl-[acyl-carrier protein]. 3-Oxostearoyl-[acp] + NADPH + H+ <=> (3R)-3-Hydroxyoctadecanoyl-[acyl-carrier protein] + NADP+ (R07763, EC 2.3.1.-). Catalysed by fatty acid synthase, bacteria type: fabD.
  (3R)-3-Hydroxyoctadecanoyl-[acyl-carrier protein] <=> (2E)-Octadecenoyl-[acp]. (3R)-3-Hydroxyoctadecanoyl-[acyl-carrier protein] <=> (2E)-Octadecenoyl-[acp] + H2O (R07764, EC 2.3.1.-). Catalysed by fatty acid synthase, bacteria type: fabD.
  (2E)-Octadecenoyl-[acp] <=> Octadecanoyl-[acyl-carrier protein]. (2E)-Octadecenoyl-[acp] + NADH + H+ <=> Octadecanoyl-[acyl-carrier protein] + NAD+ (R07765, EC 2.3.1.-). Catalysed by fatty acid synthase, bacteria type: fabD.
  Retinol <=> Retinal. Retinol + NAD+ <=> Retinal + NADH + H+ (R02124, EC 1.1.1.1). Catalysed by alcohol dehydrogenase, propanol-preferring: adh (CGOTT_10410).
  CoA <=> Acyl-carrier protein. CoA + Apo-[acyl-carrier protein] <=> Adenosine 3',5'-bisphosphate + Acyl-carrier protein (R01625, EC 2.7.8.7). Catalysed by holo-[acyl-carrier protein] synthase: acpS (CGOTT_02670); enterobactin synthetase component D / holo-[acyl-carrier protein] synthase: npt (CGOTT_07170).
  Hexadecanoyl-[acp] <=> Palmitoyl-CoA. Hexadecanoyl-[acp] + CoA <=> Palmitoyl-CoA + Acyl-carrier protein (R10700, EC 2.3.1.-). Catalysed by fatty acid synthase, bacteria type: fabD.
  Acetoacetyl-CoA <=> Acetoacetate. Succinyl-CoA + Acetoacetate <=> Succinate + Acetoacetyl-CoA (R00410, EC 2.8.3.5). Catalysed by 3-oxoacid CoA-transferase subunit A: scoA (CGOTT_10850); 3-oxoacid CoA-transferase subunit B: scoB (CGOTT_10845).
  Acetoacetyl-CoA <=> (S)-3-Hydroxybutanoyl-CoA. (S)-3-Hydroxybutanoyl-CoA + NADP+ <=> Acetoacetyl-CoA + NADPH + H+ (R01976, EC 1.1.1.157). Catalysed by 3-hydroxybutyryl-CoA dehydrogenase: mmgB.
  Propanoyl-CoA <=> Propanoyl phosphate. Propanoyl-CoA + Orthophosphate <=> Propanoyl phosphate + CoA (R00921, EC 2.3.1.8). Catalysed by phosphate acetyltransferase: pta.
  Fumarate <=> L-Aspartate. L-Aspartate <=> Fumarate + Ammonia (R00490, EC 4.3.1.1). Catalysed by aspartate ammonia-lyase: aspA (CGOTT_05995).
  L-Glutamate <=> L-Glutamine. L-Glutamine + H2O <=> L-Glutamate + Ammonia (R00256, EC 3.5.1.2, 6.3.5.5). Catalysed by carbamoyl-phosphate synthase large subunit: carB1; carbamoyl-phosphate synthase small subunit: carA; phosphoribosylformylglycinamidine synthase subunit PurQ / glutaminase: purQ.
  L-Glutamate <=> D-Glutamate (R00260, EC 5.1.1.3). Catalysed by glutamate racemase: murI (CGOTT_09465).
  Pyridoxine <=> Pyridoxine phosphate. ATP + Pyridoxine <=> ADP + Pyridoxine phosphate (R01909, EC 2.7.1.35). Catalysed by pyridoxine kinase: pdxY1 (CGOTT_08830), pdxY2 (CGOTT_08835).
  Acetaldehyde <=> Acetate. Acetaldehyde + NADP+ + H2O <=> Acetate + NADPH + H+ (R00711, EC 1.2.1.-). Catalysed by aldehyde dehydrogenase: thcA (CGOTT_10500).
  Acetyl phosphate <=> Acetate. Acetyl phosphate + H2O <=> Acetate + Orthophosphate (R00317, EC 3.6.1.7). Catalysed by acylphosphatase: acyP (CGOTT_07515).
  Pyruvate <=> Acetyl-CoA. Pyruvate + CoA + NAD+ <=> Acetyl-CoA + CO2 + NADH + H+ (R00209, EC 1.2.1.104). Catalysed by pyruvate dehydrogenase E1 component: aceE (CGOTT_08290); dihydrolipoyl dehydrogenase: lpd; pyruvate dehydrogenase E2 component (dihydrolipoyllysine-residue acetyltransferase): aceF (CGOTT_08060).
  Pyruvate <=> Acetyl-CoA. Acetyl-CoA + Formate <=> CoA + Pyruvate (R00212, EC 2.3.1.54). Catalysed by formate C-acetyltransferase: pflB2 (CGOTT_05845).
  Pyruvate <=> (S)-Lactate. (S)-Lactate + NAD+ <=> Pyruvate + NADH + H+ (R00703, EC 1.1.1.27). Catalysed by L-lactate dehydrogenase: ldhA (CGOTT_04585).
  Pyruvate <=> L-Cysteine. L-Cysteine + H2O <=> Hydrogen sulfide + Pyruvate + Ammonia (R00782, EC 4.4.1.13). Catalysed by cysteine-S-conjugate beta-lyase: patB.
  L-Cystine <=> Thiocysteine. L-Cystine + H2O <=> Pyruvate + Ammonia + Thiocysteine (R02408, EC 4.4.1.13). Catalysed by cysteine-S-conjugate beta-lyase: patB.
  D-Alanine <=> D-Alanyl-D-alanine. ATP + 2 D-Alanine <=> ADP + Orthophosphate + D-Alanyl-D-alanine (R01150, EC 6.3.2.4). Catalysed by D-alanine-D-alanine ligase: ddl (CGOTT_05335).
  Pyruvate <=> Mercaptopyruvate. Mercaptopyruvate + Thioredoxin <=> Hydrogen sulfide + Pyruvate + Thioredoxin disulfide (R03105, EC 2.8.1.2). Catalysed by thiosulfate/3-mercaptopyruvate sulfurtransferase: sseA1 (CGOTT_02480), sseA2 (CGOTT_10400).
  Pyruvate <=> Acetate. Pyruvate + Ubiquinone + H2O <=> Acetate + Ubiquinol + CO2 (R03145, EC 1.2.5.1). Catalysed by pyruvate dehydrogenase (quinone): poxB (CGOTT_10470).
  L-Cysteine + [Enzyme]-cysteine <=> [Enzyme]-S-sulfanylcysteine. [Enzyme]-cysteine + L-Cysteine <=> [Enzyme]-S-sulfanylcysteine + L-Alanine (R07460, EC 2.8.1.7). Catalysed by cysteine desulfurase: nifS (CGOTT_00225), iscS (CGOTT_04970).
  Phosphoenolpyruvate <=> Pyruvate. Nucleoside triphosphate + Pyruvate <=> NDP + Phosphoenolpyruvate (R02320, EC 2.7.1.40). Catalysed by pyruvate kinase: pyk.
  Oxaloacetate <=> Pyruvate. Oxaloacetate + 2 Sodium cation <=> Pyruvate + CO2 + 2 Sodium cation (R12212, EC 7.2.4.2). Catalysed by oxaloacetate decarboxylase (Na+ extruding) subunit alpha: cfiA (CGOTT_03150).
  2-Oxoglutarate <=> Succinyl-CoA. 2-Oxoglutarate + CoA + NAD+ <=> Succinyl-CoA + CO2 + NADH + H+ (R08549, EC 1.2.1.105). Catalysed by dihydrolipoyl dehydrogenase: lpd; multifunctional 2-oxoglutarate metabolism enzyme: odhA.
  D-Glutamate <=> D-Glutamine. D-Glutamine + H2O <=> D-Glutamate + Ammonia (R01579, EC 3.5.1.2). Catalysed by phosphoribosylformylglycinamidine synthase subunit PurQ / glutaminase: purQ.
  D-Phenylalanine <=> Phenylpyruvate. D-Phenylalanine + H2O + Quinone <=> Phenylpyruvate + Ammonia + Hydroquinone (R01374, EC 1.4.5.1). Catalysed by D-amino-acid dehydrogenase: dadA (CGOTT_06850).
  3-Fumarylpyruvate <=> Fumarate + Pyruvate. 3-Fumarylpyruvate + H2O <=> Fumarate + Pyruvate (R01085, EC 3.7.1.5). Catalysed by acylpyruvate hydrolase: CGOTT_03915.
  D-Fructose 6-phosphate <=> D-Fructose 1,6-bisphosphate. Diphosphate + D-Fructose 6-phosphate <=> Orthophosphate + D-Fructose 1,6-bisphosphate (R00764, EC 2.7.1.90). Catalysed by ATP-dependent phosphofructokinase / diphosphate-dependent phosphofructokinase: pfkA.
  GTP <=> Guanosine 3'-diphosphate 5'-triphosphate. ATP + GTP <=> AMP + Guanosine 3'-diphosphate 5'-triphosphate (R00429, EC 2.7.6.5). Catalysed by GTP diphosphokinase / guanosine-3',5'-bis(diphosphate) 3'-diphosphatase: relA (CGOTT_06515).
  Guanosine 3'-diphosphate 5'-triphosphate <=> Guanosine 3',5'-bis(diphosphate). Guanosine 3'-diphosphate 5'-triphosphate + H2O <=> Guanosine 3',5'-bis(diphosphate) + Orthophosphate (R03409, EC 3.6.1.11, 3.6.1.40). Catalysed by exopolyphosphatase / guanosine-5'-triphosphate,3'-diphosphate pyrophosphatase: gppA1 (CGOTT_01275), gppA2 (CGOTT_08660).
  Guanosine 3',5'-bis(diphosphate) <=> GDP. Guanosine 3',5'-bis(diphosphate) + H2O <=> GDP + Diphosphate (R00336, EC 3.1.7.2). Catalysed by GTP diphosphokinase / guanosine-3',5'-bis(diphosphate) 3'-diphosphatase: relA.
  GDP <=> GTP. GTP + Pyruvate <=> GDP + Phosphoenolpyruvate (R00430, EC 2.7.1.40). Catalysed by pyruvate kinase: pyk.
  GTP <=> 3',5'-Cyclic GMP. GTP <=> 3',5'-Cyclic GMP + Diphosphate (R00434, EC 4.6.1.1). Catalysed by adenylate cyclase: cyaB (CGOTT_01020).
  Guanosine <=> Guanine. Guanosine + H2O <=> Guanine + D-Ribose (R01677, EC 3.2.2.1). Catalysed by purine nucleosidase: rihA1 (CGOTT_04550).
  Guanine <=> GMP. GMP + Diphosphate <=> Guanine + 5-Phospho-alpha-D-ribose 1-diphosphate (R01229, EC 2.4.2.8). Catalysed by hypoxanthine phosphoribosyltransferase: hpt (CGOTT_10115).
  Xanthosine <=> Xanthine. Xanthosine + H2O <=> Xanthine + D-Ribose (R02143, EC 3.2.2.1). Catalysed by purine nucleosidase: rihA1.
  Xanthine <=> Xanthosine 5'-phosphate. Xanthosine 5'-phosphate + Diphosphate <=> Xanthine + 5-Phospho-alpha-D-ribose 1-diphosphate (R02142, EC 2.4.2.8). Catalysed by hypoxanthine phosphoribosyltransferase: hpt.
  Xanthosine 5'-phosphate <=> Xanthosine. Xanthosine 5'-phosphate + H2O <=> Xanthosine + Orthophosphate (R02719, EC 3.1.3.5). Catalysed by 5'-nucleotidase: yhcR1, yhcR2; 5'-nucleotidase: nagD.
  dGTP <=> dGMP. dGTP + H2O <=> dGMP + Diphosphate (R01855, EC 3.6.1.-). Catalysed by XTP/dITP diphosphohydrolase: CGOTT_09450.
  dGTP <=> Deoxyguanosine. dGTP + H2O <=> Deoxyguanosine + Triphosphate (R01856, EC 3.1.5.1). Catalysed by dGTPase: dgt (CGOTT_08760).
  Deoxyguanosine <=> dGMP. dGMP + H2O <=> Deoxyguanosine + Orthophosphate (R01968, EC 3.1.3.5). Catalysed by 5'-nucleotidase: yhcR1, yhcR2; 5'-nucleotidase: nagD.
  Dihydrofolate <=> Folate. Dihydrofolate + NAD+ <=> Folate + NADH + H+ (R02235, EC 1.5.1.3). Catalysed by dihydrofolate reductase: folA.
  Folate <=> Tetrahydrofolate. Tetrahydrofolate + 2 NAD+ <=> Folate + 2 NADH + 2 H+ (R00937, EC 1.5.1.3). Catalysed by dihydrofolate reductase: folA.
  Tetrahydrofolate <=> 10-Formyltetrahydrofolate. L-Methionyl-tRNA + 10-Formyltetrahydrofolate <=> Tetrahydrofolate + N-Formylmethionyl-tRNA (R03940, EC 2.1.2.9). Catalysed by methionyl-tRNA formyltransferase: fmt (CGOTT_06295).
  Tetrahydrofolate <=> 5,10-Methenyltetrahydrofolate. 5'-Phosphoribosylglycinamide + 5,10-Methenyltetrahydrofolate + H2O <=> 5'-Phosphoribosyl-N-formylglycinamide + Tetrahydrofolate (R04326, EC 2.1.2.2). Catalysed by phosphoribosylglycinamide formyltransferase 1: purN.
  Folate <=> Tetrahydrofolate. Tetrahydrofolate + 2 NADP+ <=> Folate + 2 NADPH + 2 H+ (R00940, EC 1.5.1.3). Catalysed by dihydrofolate reductase: folA.
  Dihydrofolate <=> Folate. Dihydrofolate + NADP+ <=> Folate + NADPH + H+ (R02236, EC 1.5.1.3). Catalysed by dihydrofolate reductase: folA.
  L-Methionine <=> Methanethiol. O-Acetyl-L-homoserine + Methanethiol <=> L-Methionine + Acetate (R00651, EC 2.5.1.49). Catalysed by O-acetylhomoserine (thiol)-lyase: metZ (CGOTT_02320).
  Thiosulfate <=> Sulfite. Thiosulfate + Cyanide ion <=> Sulfite + Thiocyanate (R01931, EC 2.8.1.1). Catalysed by thiosulfate/3-mercaptopyruvate sulfurtransferase: sseA1, sseA2.
  Adenylyl sulfate <=> P1,P4-Bis(5'-adenosyl)tetraphosphate. Adenylyl sulfate + ATP <=> Sulfate + P1,P4-Bis(5'-adenosyl)tetraphosphate (R01618, EC 2.7.7.53). Catalysed by ATP adenylyltransferase: CGOTT_06590.
  AMP <=> Adenine. AMP + H2O <=> Adenine + D-Ribose 5-phosphate (R00182, EC 3.2.2.4). Catalysed by AMP nucleosidase: amn (CGOTT_00330).
  Adenosine <=> Adenine. Adenosine + H2O <=> Adenine + D-Ribose (R01245, EC 3.2.2.1). Catalysed by purine nucleosidase: rihA1.
  Adenosine <=> Adenine. Adenosine + Orthophosphate <=> Adenine + alpha-D-Ribose 1-phosphate (R01561, EC 2.4.2.1). Catalysed by purine-nucleoside/S-methyl-5'-thioadenosine phosphorylase / adenosine deaminase: yfiH.
  AMP <=> Adenine. AMP + Diphosphate <=> Adenine + 5-Phospho-alpha-D-ribose 1-diphosphate (R00190, EC 2.4.2.7). Catalysed by adenine phosphoribosyltransferase: apt (CGOTT_06520).
  P1,P4-Bis(5'-adenosyl)tetraphosphate <=> ADP. ADP + ATP <=> Orthophosphate + P1,P4-Bis(5'-adenosyl)tetraphosphate (R00126, EC 2.7.7.53). Catalysed by ATP adenylyltransferase: CGOTT_06590.
  ATP <=> 3',5'-Cyclic AMP. ATP <=> 3',5'-Cyclic AMP + Diphosphate (R00089, EC 4.6.1.1). Catalysed by adenylate cyclase: cyaB.
  dATP <=> dADP. dATP + Pyruvate <=> dADP + Phosphoenolpyruvate (R01138, EC 2.7.1.40). Catalysed by pyruvate kinase: pyk.
  dADP <=> dAMP. ATP + dAMP <=> ADP + dADP (R01547, EC 2.7.4.3). Catalysed by adenylate kinase: adk.
  dAMP <=> Deoxyadenosine. dAMP + H2O <=> Deoxyadenosine + Orthophosphate (R02088, EC 3.1.3.5). Catalysed by 5'-nucleotidase: yhcR1, yhcR2; 5'-nucleotidase: nagD.
  Methanesulfonic acid <=> Sulfite. Methanesulfonic acid + Reduced FMN + Oxygen <=> FMN + Sulfite + H2O + Formaldehyde (R10206, EC 1.14.14.34, 1.14.14.5). Catalysed by FMN reductase: CGOTT_06475.
  1-(5'-Phosphoribosyl)-5-amino-4-imidazolecarboxamide <=> 5-Amino-4-imidazolecarboxyamide. 1-(5'-Phosphoribosyl)-5-amino-4-imidazolecarboxamide + Diphosphate <=> 5-Amino-4-imidazolecarboxyamide + 5-Phospho-alpha-D-ribose 1-diphosphate (R04378, EC 2.4.2.7). Catalysed by adenine phosphoribosyltransferase: apt.
  Inosine <=> Hypoxanthine. Inosine + H2O <=> Hypoxanthine + D-Ribose (R01770, EC 3.2.2.1, 3.2.2.2). Catalysed by purine nucleosidase: rihA1; inosine/uridine nucleosidase: rihB (CGOTT_08335).
  IMP <=> Hypoxanthine. IMP + Diphosphate <=> Hypoxanthine + 5-Phospho-alpha-D-ribose 1-diphosphate (R01132, EC 2.4.2.8). Catalysed by hypoxanthine phosphoribosyltransferase: hpt.
  Dimethylallyl diphosphate <=> tRNA containing 6-isopentenyladenosine. Dimethylallyl diphosphate + tRNA adenine <=> Diphosphate + tRNA containing 6-isopentenyladenosine (R01122, EC 2.5.1.75). Catalysed by tRNA dimethylallyltransferase: miaA (CGOTT_06950).
  3-Methyl-2-oxobutanoic acid <=> L-Valine. L-Valine + Pyruvate <=> 3-Methyl-2-oxobutanoic acid + L-Alanine (R01215, EC 2.6.1.66). Catalysed by alanine-synthesizing transaminase: alaA.
  2-Oxobutanoate <=> Propanoyl-CoA. 2-Oxobutanoate + CoA <=> Propanoyl-CoA + Formate (R06987, EC 2.3.1.54). Catalysed by formate C-acetyltransferase: pflB2.
  D-Fructose 1-phosphate <=> Glycerone phosphate. D-Fructose 1-phosphate <=> Glycerone phosphate + D-Glyceraldehyde (R02568, EC 4.1.2.13). Catalysed by fructose-bisphosphate aldolase, class II: fba.
  D-Fructose 1-phosphate <=> D-Fructose 1,6-bisphosphate. ATP + D-Fructose 1-phosphate <=> ADP + D-Fructose 1,6-bisphosphate (R13203, EC 2.7.1.56). Catalysed by 1-phosphofructokinase: lacC (CGOTT_06905).
  D-Fructose <=> D-Fructose 1-phosphate. Protein N(pi)-phospho-L-histidine + D-Fructose <=> Protein histidine + D-Fructose 1-phosphate (R03232, EC 2.7.1.202). Catalysed by fructose PTS system EIIBC or EIIC component: fruA (CGOTT_06910).
  beta-D-Glucose <=> beta-D-Glucose 6-phosphate. ATP + beta-D-Glucose <=> ADP + beta-D-Glucose 6-phosphate (R01600, EC 2.7.1.2). Catalysed by glucokinase: glkA.
  beta-D-Glucose <=> beta-D-Glucose 6-phosphate. Polyphosphate + beta-D-Glucose <=> Polyphosphate + beta-D-Glucose 6-phosphate (R02187, EC 2.7.1.63). Catalysed by polyphosphate glucokinase: ppgK.
  CTP <=> CMP. CTP + H2O <=> CMP + Diphosphate (R00515, EC 3.6.1.-). Catalysed by nucleoside triphosphate pyrophosphatase: yceF (CGOTT_02515).
  CMP <=> Cytidine. CMP + H2O <=> Cytidine + Orthophosphate (R00511, EC 3.1.3.5). Catalysed by 5'-nucleotidase: yhcR1, yhcR2; 5'-nucleotidase: nagD.
  Uridine <=> Uracil. Uridine + H2O <=> Uracil + D-Ribose (R01080, EC 3.2.2.3). Catalysed by inosine/uridine nucleosidase: rihB.
  CDP <=> CMP. ATP + CMP <=> ADP + CDP (R00512, EC 2.7.4.25). Catalysed by CMP/dCMP kinase: cmk (CGOTT_05720).
  dCTP <=> dUTP. dCTP + H2O <=> dUTP + Ammonia (R02325, EC 3.5.4.13). Catalysed by dCTP deaminase: dcd (CGOTT_10640).
  dUDP <=> dUMP. ATP + dUMP <=> ADP + dUDP (R02098, EC 2.7.4.9). Catalysed by dTMP kinase: tmk.
  L-Serine <=> Dehydroalanine. L-Serine <=> Dehydroalanine + H2O (R00590, EC 4.3.1.17). Catalysed by L-serine dehydratase: sdaB.
  L-Serine <=> 5,10-Methylenetetrahydromethanopterin. L-Serine + 5,6,7,8-Tetrahydromethanopterin <=> 5,10-Methylenetetrahydromethanopterin + Glycine + H2O (R09099, EC 2.1.2.1). Catalysed by glycine hydroxymethyltransferase: glyA1.
  Chitobiose <=> N-Acetyl-D-glucosamine. Chitobiose + H2O <=> 2 N-Acetyl-D-glucosamine (R00022, EC 3.2.1.52). Catalysed by beta-N-acetylhexosaminidase: ybbD (CGOTT_10675).
  Uroporphyrinogen I <=> Coproporphyrinogen I. Uroporphyrinogen I <=> Coproporphyrinogen I + 4 CO2 (R04972, EC 4.1.1.37). Catalysed by uroporphyrinogen decarboxylase: hemE.
  Heme <=> Heme O. Heme + H2O + trans,trans-Farnesyl diphosphate <=> Heme O + Diphosphate (R07411, EC 2.5.1.141). Catalysed by heme o synthase: ctaB (CGOTT_06205).
  Heme O <=> Heme A. Heme O + H2O + 2 Acceptor <=> Heme A + 2 Reduced acceptor (R07412, EC 1.17.99.9). Catalysed by heme a synthase: ctaA (CGOTT_06195).
  Hydroxyproline <=> L-1-Pyrroline-3-hydroxy-5-carboxylate. Hydroxyproline + NAD+ <=> L-1-Pyrroline-3-hydroxy-5-carboxylate + NADH + H+ (R03291, EC 1.5.1.2). Catalysed by pyrroline-5-carboxylate reductase: proC.
  Hydroxyproline <=> L-1-Pyrroline-3-hydroxy-5-carboxylate. Hydroxyproline + NADP+ <=> L-1-Pyrroline-3-hydroxy-5-carboxylate + NADPH + H+ (R03293, EC 1.5.1.2). Catalysed by pyrroline-5-carboxylate reductase: proC.
  alpha-D-Ribose 1-phosphate <=> D-Ribose 5-phosphate (R01057, EC 5.4.2.2). Catalysed by phosphoglucomutase: pgm.
  UMP <=> UTP. UTP + H2O <=> UMP + Diphosphate (R00662, EC 3.6.1.-). Catalysed by nucleoside triphosphate pyrophosphatase: yceF.
  UMP <=> Uridine. UMP + H2O <=> Uridine + Orthophosphate (R00963, EC 3.1.3.5). Catalysed by 5'-nucleotidase: yhcR1, yhcR2; 5'-nucleotidase: nagD.
  UMP <=> Uracil. UMP + Diphosphate <=> Uracil + 5-Phospho-alpha-D-ribose 1-diphosphate (R00966, EC 2.4.2.9). Catalysed by uracil phosphoribosyltransferase: upp (CGOTT_02415); pyrimidine operon attenuation protein / uracil phosphoribosyltransferase: pyrR (CGOTT_06355).

The pathway described above: Metabolic pathways - Corynebacterium gottingense
KEGG pathway cgoi01100
